Folate biosynthesis in an organism or community that the file does not name
Subsystem of mbry_add_from_modelseed_4.xml_gapfill_model (xinlia/BuildGEM), a genome-scale metabolic model of an organism or community that the file does not name. It holds 20 reactions.
The model file names no subsystems; reactions are grouped by the subsystem or pathway that their identifiers have in BiGG, VMH, KEGG or MetaCyc, so a group may be only a fragment of its pathway.

reaction | equation | compartment | EC | gene rule | PMID
rxn01257_c0: chorismate:L-glutamine aminotransferase | L-Glutamine + Chorismate → ADC + L-Glutamate | cytosol | 2.6.1.85 | - | -
rxn15454_c0: Tetrahydrofolyl-[Glu](n):L-glutamate gamma-ligase (ADP-forming) | ATP + L-Glutamate ⇌ THF-L-glutamate + ADP + Phosphate | cytosol | 6.3.2.17 | - | -
rxn00689_c0: Tetrahydrofolate:L-glutamate gamma-ligase (ADP-forming) | ATP + L-Glutamate + Tetrahydrofolate ⇌ ADP + Phosphate + H+ + THF-L-glutamate | cytosol | 6.3.2.17 | - | -
rxn01603_c0: 7,8-dihydropteroate:L-glutamate ligase (ADP-forming) | Dihydropteroate + ATP + L-Glutamate → ADP + Phosphate + H+ + Dihydrofolate | cytosol | 6.3.2.17, 6.3.2.12 | - | -
rxn10543_c0: tetrahydromethanopterin:alpha-L-glutamate ligase (ADP-forming) | ATP + L-Glutamate + H4MPT → tetrahydrosarcinapterin + ADP + Phosphate + H+ | cytosol | 6.3.2.33 | - | -
rxn03841_c0: 4-amino-4-deoxychorismate pyruvate-lyase | ADC → ABEE + Pyruvate + H+ | cytosol | 4.1.3.38 | - | -
rxn02201_c0: 2-amino-4-hydroxy-6-hydroxymethyl-7,8-dihydropteridine-diphosphate:4-aminobenzoate 2-amino-4-hydroxydihydropteridine-6-methenyltransferase | 2-Amino-4-hydroxy-6-hydroxymethyl-7-8-dihydropteridinediphosphate + ABEE → PPi + Dihydropteroate | cytosol | 2.5.1.15 | - | -
rxn02200_c0: 2-amino-4-hydroxy-6-hydroxymethyl-7,8-dihydropteridine:4-aminobenzoate 2-amino-4-hydroxydihydropteridine-6-methenyltransferase | 6-hydroxymethyl dihydropterin + ABEE → H2O + Dihydropteroate | cytosol | 2.5.1.15 | - | -
rxn02503_c0: ATP:2-amino-4-hydroxy-6-hydroxymethyl-7,8-dihydropteridine 6'-pyrophosphotransferase | ATP + 6-hydroxymethyl dihydropterin → AMP + 2 H+ + 2-Amino-4-hydroxy-6-hydroxymethyl-7-8-dihydropteridinediphosphate | cytosol | 2.7.6.3 | - | -
rxn03174_c0: 2-Amino-4-hydroxy-6-(erythro-1,2,3-trihydroxypropyl) dihydropteridine triphosphate hydrolase | 7,8-Dihydroneopterin 3'-triphosphate + H2O → 2,5-Diamino-6-(5'-triphosphoryl-3',4'-trihydroxy-2'-oxopentyl)- amino-4-oxopyrimidine | cytosol | 3.5.4.16 | - | -
rxn02986_c0: 2-amino-4-hydroxy-6-(erythro-1,2,3-trihydroxypropyl) dihydropteridine triphosphate lyase | 7,8-Dihydroneopterin 3'-triphosphate → 6-Pyruvoyltetrahydropterin + Triphosphate | cytosol | 4.2.3.12 | - | -
rxn16231_c0: GTP 8,9-lyase (cyclic pyranopterin monophosphate-forming) | H2O + GTP → 8-amino-2,12,12-trihydroxy-4,4a,5a,6,9,10,11,11a,12,12a-decahydro-[1,3,2]dioxaphosphinino[4',5':5,6]pyrano[3,2-g]pteridine 2-oxide + PPi + H+ | cytosol | 4.1.99.18 | - | -
rxn16232_c0: R09395 | 2 S-donor + 8-amino-2,12,12-trihydroxy-4,4a,5a,6,9,10,11,11a,12,12a-decahydro-[1,3,2]dioxaphosphinino[4',5':5,6]pyrano[3,2-g]pteridine 2-oxide → Molybdopterin + 2 H+ | cytosol | - | - | -
rxn16806_c0: 7,8-dihydroneopterin 3'-triphosphate acetaldehyde-lyase (6-carboxy-5,6,7,8-tetrahydropterin and triphosphate-forming) | H2O + 7,8-Dihydroneopterin 3'-triphosphate → 2-amino-4-oxo-3,4,5,6,7,8-hexahydropteridine-6-carboxylate + H+ + Acetaldehyde + Triphosphate | cytosol | 4.1.2.50 | - | -
rxn39964_-_c0_c0: 6-carboxy-5,6,7,8-tetrahydropterin ammonia-lyase | H+ + 2-amino-4-oxo-3,4,5,6,7,8-hexahydropteridine-6-carboxylate → 2-amino-4-oxo-4,7-dihydro-3H-pyrrolo[2,3-d]pyrimidine-5-carboxylate + NH3 | cytosol | 4.3.99.3 | - | -
rxn16824_c0: 7-carboxy-7-carbaguanine:ammonia ligase (ADP-forming) | ATP + NH3 + 2-amino-4-oxo-4,7-dihydro-3H-pyrrolo[2,3-d]pyrimidine-5-carboxylate → 7-Cyano-7-deazaguanine + H2O + ADP + Phosphate + H+ | cytosol | 6.3.4.20 | - | -
rxn07436_c0: 7-aminomethyl-7-carbaguanine:NADP+ oxidoreductase | Base Q + 2 NADP → 2 NADPH + 3 H+ + 7-Cyano-7-deazaguanine | cytosol | 1.7.1.13 | - | -
rxn00302_c0: GTP 8,9-hydrolase | H2O + GTP → H+ + Formamidopyrimidine nucleoside triphosphate | cytosol | 3.5.4.16 | - | -
rxn03419_c0: formamidopyrimidine nucleoside triphosphate amidohydrolase | Formamidopyrimidine nucleoside triphosphate + H2O → Formate + H+ + 2,5-Diaminopyrimidine nucleoside triphosphate | cytosol | 3.5.4.16 | - | -
rxn03421_c0: 2,5-Diaminopyrimidine nucleoside triphosphate mutase | 2,5-Diaminopyrimidine nucleoside triphosphate → 2,5-Diamino-6-(5'-triphosphoryl-3',4'-trihydroxy-2'-oxopentyl)- amino-4-oxopyrimidine | cytosol | 3.5.4.16 | - | -